Pathway: Pentose phosphate pathway - Helicobacter pylori SouthAfrica7
KEGG pathway hes00030
Organism: Helicobacter pylori SouthAfrica7 (Prokaryotes > Bacteria > Campylobacterota > Helicobacter)
Derived from the reference map by orthology, which does not show that the pathway is active here.
Class: Metabolism > Carbohydrate metabolism

The pentose phosphate pathway is a process of glucose turnover that produces NADPH as reducing equivalents and pentoses as essential parts of nucleotides. There are two different phases in the pathway. One is irreversible oxidative phase in which glucose-6P is converted to ribulose-5P by oxidative decarboxylation, and NADPH is generated. The other is reversible non-oxidative phase in which phosphorylated sugars are interconverted to generate xylulose-5P, ribulose-5P, and ribose-5P. Phosphoribosyl pyrophosphate (PRPP) formed from ribose-5P is an activated compound used in the biosynthesis of histidine and purine/pyrimidine nucleotides. This pathway map also shows the Entner-Doudoroff pathway where 6-P-gluconate is dehydrated and then cleaved into pyruvate and glyceraldehyde-3P.

Pentose phosphate pathway, non-oxidative phase, fructose-6P => ribose-5P (module M00007, complete in this genome):
1) D-Fructose 6-phosphate + D-Glyceraldehyde 3-phosphate <=> D-Erythrose 4-phosphate + D-Xylulose 5-phosphate (R01067, EC 2.2.1.1). Catalysed by transketolase: HPSA_01815.
2) D-Erythrose 4-phosphate + D-Fructose 6-phosphate <=> Sedoheptulose 7-phosphate + D-Glyceraldehyde 3-phosphate. Sedoheptulose 7-phosphate + D-Glyceraldehyde 3-phosphate <=> D-Erythrose 4-phosphate + D-Fructose 6-phosphate (R08575, EC 2.2.1.2). Catalysed by transaldolase: HPSA_07115.
3) Sedoheptulose 7-phosphate + D-Glyceraldehyde 3-phosphate <=> D-Ribose 5-phosphate + D-Xylulose 5-phosphate (R01641, EC 2.2.1.1). Catalysed by transketolase: HPSA_01815.
4) D-Xylulose 5-phosphate <=> D-Ribulose 5-phosphate. D-Ribulose 5-phosphate <=> D-Xylulose 5-phosphate (R01529, EC 5.1.3.1). Catalysed by ribulose-phosphate 3-epimerase: HPSA_07425.
5) D-Ribulose 5-phosphate <=> D-Ribose 5-phosphate. D-Ribose 5-phosphate <=> D-Ribulose 5-phosphate (R01056, EC 5.3.1.6). Catalysed by ribose 5-phosphate isomerase B: HPSA_02655.

Entner-Doudoroff pathway, glucose-6P => glyceraldehyde-3P + pyruvate (module M00008, complete in this genome):
1) beta-D-Glucose 6-phosphate => D-Glucono-1,5-lactone 6-phosphate. beta-D-Glucose 6-phosphate + NADP+ <=> D-Glucono-1,5-lactone 6-phosphate + NADPH + H+ (R02736, EC 1.1.1.363, 1.1.1.49). Catalysed by glucose-6-phosphate 1-dehydrogenase: HPSA_05350.
2) D-Glucono-1,5-lactone 6-phosphate => 6-Phospho-D-gluconate. D-Glucono-1,5-lactone 6-phosphate + H2O <=> 6-Phospho-D-gluconate (R02035, EC 3.1.1.31). Catalysed by 6-phosphogluconolactonase: HPSA_05355.
3) 6-Phospho-D-gluconate => 2-Dehydro-3-deoxy-6-phospho-D-gluconate. 6-Phospho-D-gluconate <=> 2-Dehydro-3-deoxy-6-phospho-D-gluconate + H2O (R02036, EC 4.2.1.12). Catalysed by phosphogluconate dehydratase: HPSA_05345.
4) 2-Dehydro-3-deoxy-6-phospho-D-gluconate <=> D-Glyceraldehyde 3-phosphate + Pyruvate (R05605, EC 4.1.2.14). Catalysed by 2-dehydro-3-deoxyphosphogluconate aldolase / (4S)-4-hydroxy-2-oxoglutarate aldolase: HPSA_05340.

Pentose phosphate pathway (Pentose phosphate cycle) (module M00004, partly present):
1) beta-D-Glucose 6-phosphate => D-Glucono-1,5-lactone 6-phosphate. Reaction R02736 (HPSA_05350), as in step 1 of module M00008. Alternatively: beta-D-Glucose 6-phosphate + NAD+ <=> D-Glucono-1,5-lactone 6-phosphate + NADH + H+ (R10907, EC 1.1.1.363). Catalysed by glucose-6-phosphate 1-dehydrogenase: HPSA_05350.
2) D-Glucono-1,5-lactone 6-phosphate => 6-Phospho-D-gluconate. Reaction R02035 (HPSA_05355), as in step 2 of module M00008.
3) 6-Phospho-D-gluconate => D-Ribulose 5-phosphate. Reaction R01528 or R10221. No gene is listed for this step.
4) D-Ribulose 5-phosphate <=> D-Xylulose 5-phosphate. Reaction R01529 (HPSA_07425), as in step 4 of module M00007.
5) From the product of step 3: D-Ribulose 5-phosphate <=> D-Ribose 5-phosphate. Reaction R01056 (HPSA_02655), as in step 5 of module M00007.
6) D-Ribose 5-phosphate + D-Xylulose 5-phosphate <=> Sedoheptulose 7-phosphate + D-Glyceraldehyde 3-phosphate. Reaction R01641 (HPSA_01815), as in step 3 of module M00007.
7) Sedoheptulose 7-phosphate + D-Glyceraldehyde 3-phosphate <=> D-Erythrose 4-phosphate + D-Fructose 6-phosphate. Reaction R08575 (HPSA_07115), as in step 2 of module M00007.
8) D-Erythrose 4-phosphate + D-Xylulose 5-phosphate <=> D-Fructose 6-phosphate + D-Glyceraldehyde 3-phosphate. Reaction R01067 (HPSA_01815), as in step 1 of module M00007.
9) D-Fructose 6-phosphate <=> alpha-D-Glucose 6-phosphate. alpha-D-Glucose 6-phosphate <=> D-Fructose 6-phosphate (R13199, EC 5.3.1.9). Catalysed by glucose-6-phosphate isomerase: pgi (HPSA_05690).
10) alpha-D-Glucose 6-phosphate <=> beta-D-Glucose 6-phosphate (R02739, EC 5.3.1.9). Catalysed by glucose-6-phosphate isomerase: pgi.

Further reactions:
* D-Fructose 1,6-bisphosphate <=> D-Glyceraldehyde 3-phosphate. D-Fructose 1,6-bisphosphate <=> Glycerone phosphate + D-Glyceraldehyde 3-phosphate (R01068, EC 4.1.2.13). Catalysed by fructose-bisphosphate aldolase, class II: HPSA_00895.
* D-Ribose 5-phosphate <=> 5-Phospho-alpha-D-ribose 1-diphosphate. ATP + D-Ribose 5-phosphate <=> AMP + 5-Phospho-alpha-D-ribose 1-diphosphate (R01049, EC 2.7.6.1). Catalysed by ribose-phosphate pyrophosphokinase: HPSA_03550.
* D-Fructose 1,6-bisphosphate => D-Fructose 6-phosphate. D-Fructose 1,6-bisphosphate + H2O <=> D-Fructose 6-phosphate + Orthophosphate (R00762, EC 3.1.3.11). Catalysed by fructose-1,6-bisphosphatase I: HPSA_07430.
* alpha-D-Glucose 6-phosphate <=> beta-D-Fructose 6-phosphate (R02740, EC 5.3.1.9). Catalysed by glucose-6-phosphate isomerase: pgi.
* alpha-D-Ribose 1-phosphate <=> D-Ribose 5-phosphate (R01057, EC 5.4.2.2, 5.4.2.7). Catalysed by phosphopentomutase: HPSA_05780; phosphomannomutase / phosphoglucomutase: HPSA_06270.
* 2-Deoxy-D-ribose 1-phosphate <=> 2-Deoxy-D-ribose 5-phosphate (R02749, EC 5.4.2.7). Catalysed by phosphopentomutase: HPSA_05780.

Compounds on the reference map, across all species:
Pyruvate; D-Glucose; D-Fructose 6-phosphate; D-Ribose 5-phosphate; D-Glyceraldehyde 3-phosphate; 5-Phospho-alpha-D-ribose 1-diphosphate; D-Ribose; 3-Phospho-D-glycerate; D-Glucono-1,5-lactone; D-Ribulose 5-phosphate; 2-Dehydro-3-deoxy-D-gluconate; beta-D-Glucose; D-Xylulose 5-phosphate; D-Gluconic acid; D-Glycerate; D-Erythrose 4-phosphate; 6-Phospho-D-gluconate; D-Fructose 1,6-bisphosphate; D-Glyceraldehyde; alpha-D-Ribose 1-phosphate; 2-Phospho-D-glycerate; alpha-D-Glucose 6-phosphate; 2-Deoxy-D-ribose 1-phosphate; 2-Deoxy-D-ribose 5-phosphate; D-Ribose 1,5-bisphosphate; beta-D-Glucose 6-phosphate; D-Ribulose 1,5-bisphosphate; 6-Phospho-2-dehydro-D-gluconate; D-Glucono-1,5-lactone 6-phosphate; Deoxyribose; Sedoheptulose; 2-Amino-2-deoxy-D-gluconate; 2-Dehydro-3-deoxy-6-phospho-D-gluconate; Sedoheptulose 7-phosphate; D-arabino-Hex-3-ulose 6-phosphate; 2-Keto-D-gluconic acid; D-Glucosaminate-6-phosphate

Modules complete in this genome:
* PRPP biosynthesis, ribose-5P => PRPP (M00005)
* Pentose phosphate pathway, non-oxidative phase, fructose-6P => ribose-5P (M00007)
* Entner-Doudoroff pathway, glucose-6P => glyceraldehyde-3P + pyruvate (M00008)

Related pathways:
* Glycolysis / Gluconeogenesis; Pentose and glucuronate interconversions; Galactose metabolism; Purine metabolism; Pyrimidine metabolism; Glyoxylate and dicarboxylate metabolism; Vitamin B6 metabolism
